CDP-6-deoxy-D-gulose biosynthesis in an organism or community that the file does not name
Subsystem of Negativibacillus_faecipullorum_corn_gapFilled_adapted (ParkinsonLab/Chicken_microbiome), a genome-scale metabolic model of an organism or community that the file does not name. It holds 5 reactions.

- Glucose-1-phosphate ⇌ D-glucose-6-phosphate in the cytosol. alpha-D-Glucose 1-phosphate 1,6-phosphomutase (EC 5.4.2.2, 2.7.5.1), no gene assigned.
- Ribose 1-phosphate ⇌ ribose-5-phosphate in the cytosol. D-Ribose 1,5-phosphomutase (EC 5.4.2.2, 2.7.5.1), no gene assigned.
- alpha-D-Hexose 1-phosphate ⇌ alpha-D-Hexose 6-phosphate in the cytosol. alpha-D-Hexose 1-phosphate 1,6-phosphomutase (EC 5.4.2.2, 2.7.5.1), no gene assigned.
- Glucose-1-phosphate ⇌ beta-D-Glucose 6-phosphate in the cytosol. alpha-D-glucose 1,6-phosphomutase (EC 5.4.2.2, 2.7.5.1), no gene assigned.
- Ribose 1-phosphate ⇌ alpha-D-Ribose 5-phosphate in the cytosol. D-Ribose 1,5-phosphomutase (EC 5.4.2.2, 2.7.5.1), no gene assigned.